Peptidoglycan biosynthesis in Parabacteroides distasonis (metagenomic species pangenome msp_0012)
Subsystem of Gut microbiome atlas model msp_0012, a genome-scale metabolic model of Parabacteroides distasonis (metagenomic species pangenome msp_0012). It holds 11 reactions.
The model file names no subsystems; reactions are grouped by the subsystem or pathway that their identifiers have in BiGG, VMH, KEGG or MetaCyc, so a group may be only a fragment of its pathway.

1. UDP-N-acetylmuramoyl-L-alanyl-D-glutamyl-L-lysine:alanyl-D-alanine, EC 6.3.2.10
   ATP + Ala-Ala + UDP-N-acetylmuramoyl-L-alanyl-D-glutamyl-L-lysine -> ADP + Phosphate + H+ + UDP-N-acetylmuramoyl-L-alanyl-D-glutamyl-L-lysyl-D-alanyl-D-alanine  (cytosol)

2. UDP-N-acetylmuramoyl-L-alanyl-D-glutamyl-L-lysine:alanyl-D-alanine, EC 6.3.2.10
   ATP + Ala-Ala + UDP-N-acetylmuramoyl-L-alanyl-gamma-D-glutamyl-L-lysine -> ADP + Phosphate + H+ + UDPMurAc(oyl-L-Ala-D-gamma-Glu-L-Lys-D-Ala-D-Ala)  (cytosol)

3. UDPMurAc(oyl-L-Ala-D-gamma-Glu-L-Lys-D-Ala-D-Ala):undecaprenyl-, EC 2.7.8.13
   Undecaprenylphosphate + UDPMurAc(oyl-L-Ala-D-gamma-Glu-L-Lys-D-Ala-D-Ala) <-> UMP + MurAc(oyl-L-Ala-D-gamma-Glu-L-Lys-D-Ala-D-Ala)-diphospho- undecaprenol  (cytosol)

4. UDPMurAc(oyl-L-Ala-D-gamma-Glu-L-Lys-D-Ala-D-Ala):undecaprenyl-, EC 2.7.8.13
   Undecaprenylphosphate + UDP-N-acetylmuramoyl-L-alanyl-D-glutamyl-6-carboxy-L-lysyl-D-alanyl- D-alanine <-> UMP + Undecaprenyl-diphospho-N-acetylmuramoyl-L-alanyl-D-glutamyl-meso-2-6-diaminopimeloyl-D-alanyl-D-alanine  (cytosol)

5. UDP-N-acetylglucosamine-N-acetylmuramyl-(pentapeptide)pyrophosphoryl-undecaprenol N-acetylglucosamine transferase, EC 2.4.1.227
   UDP-N-acetylglucosamine + Undecaprenyl-diphospho-N-acetylmuramoyl-L-alanyl-D-glutamyl-meso-2-6-diaminopimeloyl-D-alanyl-D-alanine <-> UDP + Undecaprenyl-diphospho-N-acetylmuramoyl--N-acetylglucosamine-L-ala-D-glu-meso-2-6-diaminopimeloyl-D-ala-D-ala  (cytosol)

6. UDP-N-acetylglucosamine-N-acetylmuramyl-(pentapeptide)pyrophosphoryl-undecaprenol N-acetylglucosamine transferase, EC 2.4.1.227
   UDP-N-acetylglucosamine + MurAc(oyl-L-Ala-D-gamma-Glu-L-Lys-D-Ala-D-Ala)-diphospho- undecaprenol <-> UDP + Undecaprenyl-diphospho-N-acetylmuramoyl-(N-acetylglucosamine)-L-alanyl-gamma-D-glutamyl-L-lysyl-D-alanyl-D-alanine  (cytosol)

7. Undecaprenyl-diphospho-N-acetylmuramoyl-(N-acetylglucosamine)-, EC 6.3.1.2
   ATP + NH3 + Undecaprenyl-diphospho-N-acetylmuramoyl-(N-acetylglucosamine)-L-alanyl-gamma-D-glutamyl-L-lysyl-D-alanyl-D-alanine -> ADP + Phosphate + H+ + Undecaprenyl-diphospho-N-acetylmuramoyl-(N-acetylglucosamine)-L-alanyl-D-isoglutaminyl-L-lysyl-D-alanyl-D-alanine  (cytosol)

8. glycyl-tRNA:undecaprenyl-diphospho-N-acetylmuramoyl-(N-acetylglucosamine)-L-alanyl-D-isoglutaminyl-L-lysyl-D-alanyl-D-alanine N6-glycyltransferase, EC 2.3.2.-
   Undecaprenyl-diphospho-N-acetylmuramoyl-(N-acetylglucosamine)-L-alanyl-D-isoglutaminyl-L-lysyl-D-alanyl-D-alanine + Glycyl-tRNA(Gly) <-> tRNA(Gly) + Und-PP-MurNAc-(GlcNAc)-L-Ala-D-isoglutaminyl-L-Lys-(Gly)-D-Ala-D-Ala  (cytosol)

9. L-alanyl-tRNA:undecaprenyl-diphospho-N-acetylmuramoyl-(N-acetylglucosamine)-L-alanyl-gamma-D-glutamyl-L-lysyl-D-alanyl-D-alanine N6-alanyltransferase, EC 2.3.2.10
   Undecaprenyl-diphospho-N-acetylmuramoyl-(N-acetylglucosamine)-L-alanyl-gamma-D-glutamyl-L-lysyl-D-alanyl-D-alanine + L-Alanyl-tRNA <-> tRNA(Ala) + Undecaprenyl-diphospho-N-acetylmuramoyl-(N-acetylglucosamine)-L-alanyl-gamma-D-glutamyl-L-lysyl-(L-alanyl)-D-alanyl-D-alanine  (cytosol)

10. ATP:undecaprenol phosphotransferase, EC 2.7.1.66
   ATP + Undecaprenol -> ADP + Undecaprenylphosphate  (cytosol)

11. Undecaprenyl-diphosphate phosphohydrolase, EC 3.6.1.27
   H2O + Bactoprenyl diphosphate -> Phosphate + H+ + Undecaprenylphosphate  (cytosol)